GCF_964063395.1_Pediococcus_parvulus_F2-sp2-RGJ_protein_gapfilled_noO2_appliedMedium (Shinzen31/content): Peptidoglycan biosynthesis
Organism: an organism or community that the file does not name
8 reactions and 5 genes.
The model file names no subsystems; reactions are grouped by the subsystem or pathway that their identifiers have in BiGG, VMH, KEGG or MetaCyc, so a group may be only a fragment of its pathway.

reaction | equation | compartment | EC | gene rule | PMID
rxn03904_c0: UDP-N-acetylmuramoyl-L-alanyl-gamma-D-glutamyl-meso-2,6-diaminopimeloyl-D-alanyl-D-alanine:undecaprenyl-phosphate phospho-N-acetylmuramoyl-pentapeptide-transferase | UDP-N-acetylmuramoyl-L-alanyl-D-glutamyl-6-carboxy-L-lysyl-D-alanyl- D-alanine + Undecaprenylphosphate <-> Undecaprenyl-diphospho-N-acetylmuramoyl-L-alanyl-D-glutamyl-meso-2-6-diaminopimeloyl-D-alanyl-D-alanine + UMP | cytosol | 2.7.8.13 | WP_057783937.1 | -
rxn03903_c0: UDPMurAc(oyl-L-Ala-D-gamma-Glu-L-Lys-D-Ala-D-Ala):undecaprenyl-phosphate phospho-N-acetylmuramoyl-pentapeptide-transferase | Undecaprenylphosphate + UDPMurAc(oyl-L-Ala-D-gamma-Glu-L-Lys-D-Ala-D-Ala) <-> UMP + MurAc(oyl-L-Ala-D-gamma-Glu-L-Lys-D-Ala-D-Ala)-diphospho- undecaprenol | cytosol | 2.7.8.13 | WP_057783937.1 | -
rxn03933_c0: UDP-N-acetyl-D-glucosamine:N-acetyl-alpha-D-muramyl(oyl-L-Ala-gamma-D-Glu-L-Lys-D-Ala-D-Ala)-diphosphoundecaprenol 4-beta-N-acetylglucosaminlytransferase | UDP-N-acetylglucosamine + MurAc(oyl-L-Ala-D-gamma-Glu-L-Lys-D-Ala-D-Ala)-diphospho- undecaprenol <-> UDP + Undecaprenyl-diphospho-N-acetylmuramoyl-(N-acetylglucosamine)-L-alanyl-gamma-D-glutamyl-L-lysyl-D-alanyl-D-alanine | cytosol | 2.4.1.227 | WP_057783932.1 | -
rxn03407_c0: Undecaprenyl-diphospho-N-acetylmuramoyl-(N-acetylglucosamine)-L-alanyl-gamma-D-glutamyl-L-lysyl-D-alanyl-D-alanine:ammonia ligase (ADP-forming) | ATP + NH3 + Undecaprenyl-diphospho-N-acetylmuramoyl-(N-acetylglucosamine)-L-alanyl-gamma-D-glutamyl-L-lysyl-D-alanyl-D-alanine -> Undecaprenyl-diphospho-N-acetylmuramoyl-(N-acetylglucosamine)-L-alanyl-D-isoglutaminyl-L-lysyl-D-alanyl-D-alanine + ADP + Phosphate + H+ | cytosol | 6.3.5.- | WP_057783459.1 | -
rxn03408_c0: UDP-N-acetyl-D-glucosamine:undecaprenyl-diphospho-N-acetylmuramoyl-L-alanyl-gamma-D-glutamyl-meso-2,6-diaminopimeloyl-D-alanyl-D-alanine 4-beta-N-acetylglucosaminlytransferase | UDP-N-acetylglucosamine + Undecaprenyl-diphospho-N-acetylmuramoyl-L-alanyl-D-glutamyl-meso-2-6-diaminopimeloyl-D-alanyl-D-alanine <-> UDP + Undecaprenyl-diphospho-N-acetylmuramoyl--N-acetylglucosamine-L-ala-D-glu-meso-2-6-diaminopimeloyl-D-ala-D-ala | cytosol | 2.4.1.227 | WP_057783932.1 | -
rxn03141_c0: UDP-N-acetylmuramoyl-L-alanyl-D-glutamyl-L-lysine:alanyl-D-alanine | Ala-Ala + UDP-N-acetylmuramoyl-L-alanyl-gamma-D-glutamyl-L-lysine + ATP -> ADP + Phosphate + H+ + UDPMurAc(oyl-L-Ala-D-gamma-Glu-L-Lys-D-Ala-D-Ala) | cytosol | 6.3.2.10 | WP_057783582.1 | -
rxn02009_c0: UDP-N-acetylmuramoyl-L-alanyl-D-glutamate:L-lysine gamma-ligase (ADP-forming) | L-Lysine + UDP-N-acetylmuramoyl-L-alanyl-D-glutamate + ATP -> UDP-N-acetylmuramoyl-L-alanyl-D-glutamyl-L-lysine + ADP + Phosphate + H+ | cytosol | 6.3.2.7 | WP_057783044.1 | -
rxn06718_c0: [poly-N-acetyl-D-glucosaminyl-(1->4)-(N-acetyl-D-muramoylpentapeptide)]-diphosphoundecaprenol:[N-acetyl-D-glucosaminyl-(1->4)-N-acetyl-D-muramoylpentapeptide]-diphosphoundecaprenol polysaccharidetransferase | Bactoprenyl diphosphate -> Undecaprenyl-diphospho-N-acetylmuramoyl--N-acetylglucosamine-L-ala-D-glu-meso-2-6-diaminopimeloyl-D-ala-D-ala | cytosol | 2.4.1.129 | - | -

Genes: WP_057783932.1, WP_057783937.1, WP_057783582.1, WP_057783044.1, WP_057783459.1